Pathway: Valine, leucine and isoleucine degradation - Escherichia coli O81 ED1a (commensal)
KEGG pathway ecq00280
Organism: Escherichia coli O81 ED1a (commensal) (Prokaryotes > Bacteria > Enterobacteria > Escherichia)
The steps and any description are KEGG's general ones. This genome's genes are matched to them by orthology.
Class: Metabolism > Amino acid metabolism

[Reactions]
  L-Leucine <=> 4-Methyl-2-oxopentanoate. L-Leucine + 2-Oxoglutarate <=> 4-Methyl-2-oxopentanoate + L-Glutamate (R01090, EC 2.6.1.42). Catalysed by branched-chain amino acid aminotransferase: ilvE (ECED1_4456).
  Enzyme N6-(dihydrolipoyl)lysine => Enzyme N6-(lipoyl)lysine. Enzyme N6-(dihydrolipoyl)lysine + NAD+ <=> Enzyme N6-(lipoyl)lysine + NADH + H+ (R07618, EC 1.8.1.4). Catalysed by dihydrolipoyl dehydrogenase: lpd (ECED1_0120), ECED1_4772.
  2-Methylbut-2-enoyl-CoA => (2S,3S)-3-Hydroxy-2-methylbutanoyl-CoA. (2S,3S)-3-Hydroxy-2-methylbutanoyl-CoA <=> 2-Methylbut-2-enoyl-CoA + H2O (R04204, EC 4.2.1.17). Catalysed by 3-hydroxyacyl-CoA dehydrogenase / enoyl-CoA hydratase / 3-hydroxybutyryl-CoA epimerase: yfcX (ECED1_2804); 3-hydroxyacyl-CoA dehydrogenase / enoyl-CoA hydratase / 3-hydroxybutyryl-CoA epimerase / enoyl-CoA isomerase: fadB (ECED1_4548).
  (2S,3S)-3-Hydroxy-2-methylbutanoyl-CoA <=> 2-Methylacetoacetyl-CoA. (2S,3S)-3-Hydroxy-2-methylbutanoyl-CoA + NAD+ <=> 2-Methylacetoacetyl-CoA + NADH + H+ (R04203, EC 1.1.1.35). Catalysed by 3-hydroxyacyl-CoA dehydrogenase / enoyl-CoA hydratase / 3-hydroxybutyryl-CoA epimerase: yfcX; 3-hydroxyacyl-CoA dehydrogenase / enoyl-CoA hydratase / 3-hydroxybutyryl-CoA epimerase / enoyl-CoA isomerase: fadB.
  2-Methylacetoacetyl-CoA => Propanoyl-CoA + Acetyl-CoA. Propanoyl-CoA + Acetyl-CoA <=> CoA + 2-Methylacetoacetyl-CoA (R00927, EC 2.3.1.16). Catalysed by acetyl-CoA acyltransferase: yfcY (ECED1_2805), fadA (ECED1_4547).
  Acetyl-CoA <=> Acetoacetyl-CoA. 2 Acetyl-CoA <=> CoA + Acetoacetyl-CoA (R00238, EC 2.3.1.16, 2.3.1.9). Catalysed by acetyl-CoA C-acetyltransferase: atoB (ECED1_2691), yqeF (ECED1_3301); acetyl-CoA acyltransferase: yfcY, fadA.
  2-Methylprop-2-enoyl-CoA => (S)-3-Hydroxyisobutyryl-CoA. 2-Methylprop-2-enoyl-CoA + H2O <=> (S)-3-Hydroxyisobutyryl-CoA (R04224, EC 4.2.1.17). Catalysed by 3-hydroxyacyl-CoA dehydrogenase / enoyl-CoA hydratase / 3-hydroxybutyryl-CoA epimerase: yfcX; 3-hydroxyacyl-CoA dehydrogenase / enoyl-CoA hydratase / 3-hydroxybutyryl-CoA epimerase / enoyl-CoA isomerase: fadB.
  3-Methylcrotonyl-CoA <=> 3-Hydroxyisovaleryl-CoA. 3-Hydroxyisovaleryl-CoA <=> 3-Methylcrotonyl-CoA + H2O (R04137, EC 4.2.1.17). Catalysed by 3-hydroxyacyl-CoA dehydrogenase / enoyl-CoA hydratase / 3-hydroxybutyryl-CoA epimerase: yfcX; 3-hydroxyacyl-CoA dehydrogenase / enoyl-CoA hydratase / 3-hydroxybutyryl-CoA epimerase / enoyl-CoA isomerase: fadB.
  L-Valine <=> 3-Methyl-2-oxobutanoic acid. L-Valine + 2-Oxoglutarate <=> 3-Methyl-2-oxobutanoic acid + L-Glutamate (R01214, EC 2.6.1.42). Catalysed by branched-chain amino acid aminotransferase: ilvE.
  2-Methyl-3-oxopropanoate => Propanoyl-CoA. 2-Methyl-3-oxopropanoate + CoA + NAD+ <=> Propanoyl-CoA + CO2 + NADH + H+ (R00922, EC 1.2.1.27). Catalysed by malonate-semialdehyde dehydrogenase (acetylating) / methylmalonate-semialdehyde dehydrogenase: ECED1_0300.
  L-Isoleucine <=> (S)-3-Methyl-2-oxopentanoic acid. L-Isoleucine + 2-Oxoglutarate <=> (S)-3-Methyl-2-oxopentanoic acid + L-Glutamate (R02199, EC 2.6.1.42). Catalysed by branched-chain amino acid aminotransferase: ilvE.
  L-3-Aminoisobutanoate <=> (S)-Methylmalonate semialdehyde. L-3-Aminoisobutanoate + 2-Oxoglutarate <=> (S)-Methylmalonate semialdehyde + L-Glutamate (R04188, EC 2.6.1.22). Catalysed by 4-aminobutyrate aminotransferase / (S)-3-amino-2-methylpropionate transaminase / 5-aminovalerate transaminase: gabT (ECED1_3115).
